A KEGG organism pathway
Organism: Mytilus californianus (California mussel) (Eukaryotes > Animals > other Protostomes > Mollusks)
Derived from the reference map by orthology, which does not show that the pathway is active here.

[Reactions]
* epsilon-Caprolactone => 6-Hydroxyhexanoic acid. epsilon-Caprolactone + H2O <=> 6-Hydroxyhexanoic acid (R03751, EC 3.1.1.17). Catalysed by gluconolactonase: 127706412, 127706417, 127710380, 127710385.
* 1-Hydroxymethylnaphthalene => 1-Naphthaldehyde. 1-Hydroxymethylnaphthalene + NAD+ <=> 1-Naphthaldehyde + NADH + H+ (R06917, EC 1.1.1.1). Catalysed by S-(hydroxymethyl)glutathione dehydrogenase / alcohol dehydrogenase: 127707438, 127715459, 127715573, 127715574, 127726216, 127736702.
* (2-Naphthyl)methanol => 2-Naphthaldehyde. (2-Naphthyl)methanol + NAD+ <=> 2-Naphthaldehyde + NADH + H+ (R06927, EC 1.1.1.1). Catalysed by S-(hydroxymethyl)glutathione dehydrogenase / alcohol dehydrogenase: 127707438, 127715459, 127715573, 127715574, 127726216, 127736702.

This pathway is Degradation of aromatic compounds - Mytilus californianus (California mussel).
KEGG pathway mcaf01220
Class: Pathway map
